De Novo Triacylglycerol Biosynthesis TG(8:0/19:0/i-13:0) (SMP0110189, PW111232)

Organism: Bos taurus
Category: Metabolic
Propagated by homology from PW038196

Summary
A triglyceride (TG, triacylglycerol, TAG, or triacylglyceride) is an ester derived from glycerol and three fatty acids. Triglycerides are the main constituents of body fat in humans and other animals, as well as vegetable fat. They are also present in the blood to enable the bidirectional transference of adipose fat and blood glucose from the liver, and are a major component of human skin oils (Wikipedia). De novo biosynthesis of triglycerides is also known as the phosphatidic acid pathway, and it is mainly associated with the liver and adipose tissue. All membrane-localized enzymes are coloured dark green in the image. First, dihydroxyacetone phosphate (or glycerone phosphate) from glycolysis is used by the cytosolic enzyme glycerol-3-phosphate dehydrogenase [NAD(+)] to synthesize sn-glycerol 3-phosphate. Second, the mitochondrial outer membrane enzyme glycerol-3-phosphate acyltransferase esterifies an acyl-group to the sn-1 position of sn-glycerol 3-phosphate to form 1-acyl-sn-glycerol 3-phosphate (lysophosphatidic acid or LPA). The next three steps are localized to the endoplasmic reticulum membrane. The enzyme 1-acyl-sn-glycerol-3-phosphate acyltransferase converts LPA into phosphatidic acid (1,2-diacyl-sn-glycerol 3-phosphate) by esterifying an acyl-group to the sn-2 position of the glycerol backbone. Next, magnesium-dependent phosphatidate phosphatase catalyzes the conversion of phosphatidic acid into diacylglycerol. Last, the enzyme diacylglycerol O-acyltransferase synthesizes triacylglycerol from diacylglycerol and a fatty acyl-CoA.

Proteins
Glycerol-3-phosphate dehydrogenase [NAD(+)], cytoplasmic (GPD1, Q5EA88); Dihydroxyacetone phosphate acyltransferase (GNPAT, A4IF87); Lipin 1 (LPIN1, E1BPE8); Diacylglycerol O-acyltransferase 1 (DGAT1, Q8MK44); 1-acyl-sn-glycerol-3-phosphate acyltransferase alpha (AGPAT1, Q95JH2)

Metabolites
Coenzyme A; DG(8:0/19:0/0:0); Dihydroxyacetone phosphate; Glycerol 3-phosphate; Hydrogen Ion; Isotridecanoyl-CoA; LPA(8:0/0:0); NAD; NADH; Nonadecanoyl-CoA; Octanoyl-CoA; PA(8:0/19:0); Phosphate; TG(8:0/19:0/i-13:0); Water

Reactions and transport
1. NADH + Dihydroxyacetone phosphate + Hydrogen Ion => NAD + Glycerol 3-phosphate; catalysed by Glycerol-3-phosphate dehydrogenase [NAD(+)], cytoplasmic (GPD1)
2. Octanoyl-CoA + Glycerol 3-phosphate => Coenzyme A + LPA(8:0/0:0); catalysed by Dihydroxyacetone phosphate acyltransferase (GNPAT)
3. Transport: LPA(8:0/0:0) [Mitochondrial Outer Membrane] => LPA(8:0/0:0) [Endoplasmic Reticulum Membrane]
4. LPA(8:0/0:0) + Nonadecanoyl-CoA => Coenzyme A + PA(8:0/19:0); catalysed by 1-acyl-sn-glycerol-3-phosphate acyltransferase alpha (AGPAT1)
5. Water + PA(8:0/19:0) => DG(8:0/19:0/0:0) + Phosphate; catalysed by Lipin 1 (LPIN1)
6. Isotridecanoyl-CoA + DG(8:0/19:0/0:0) => Coenzyme A + TG(8:0/19:0/i-13:0); catalysed by Diacylglycerol O-acyltransferase 1 (DGAT1)

Linked pathways
Glycolysis via Dihydroxyacetone phosphate

References
PMID 8944226